Pathway: Metabolic pathways - Mycobacterium avium subsp. paratuberculosis E1 (part 1 of 8)
KEGG pathway mavi01100
Organism: Mycobacterium avium subsp. paratuberculosis E1 (Prokaryotes > Bacteria > Actinomycetota > Mycobacterium)
Genes are placed on KEGG's reference pathway by orthology. The organism may not use every step.
Class: Pathway map

beta-Oxidation (module M00087, complete in this genome)
(1) Palmitoyl-CoA <=> trans-Hexadec-2-enoyl-CoA. Palmitoyl-CoA + FAD <=> trans-Hexadec-2-enoyl-CoA + FADH2 (R01279, EC 1.3.3.6, 1.3.8.7). Catalysed by acyl-CoA oxidase: RC58_08610; acyl-CoA dehydrogenase: RC58_00485, RC58_00960, RC58_01110, RC58_02895, RC58_02930, RC58_03295, RC58_10560, RC58_14630, RC58_15560, RC58_17915, RC58_18490, RC58_19075.
(2) trans-Hexadec-2-enoyl-CoA <=> (S)-3-Hydroxyhexadecanoyl-CoA. (S)-3-Hydroxyhexadecanoyl-CoA <=> trans-Hexadec-2-enoyl-CoA + H2O (R04738, EC 4.2.1.17). Catalysed by enoyl-CoA hydratase: RC58_03465, RC58_07540, RC58_13175, RC58_14070; 3-hydroxyacyl-CoA dehydrogenase / enoyl-CoA hydratase / 3-hydroxybutyryl-CoA epimerase: RC58_10550, RC58_15215.
(3) (S)-3-Hydroxyhexadecanoyl-CoA <=> 3-Oxopalmitoyl-CoA. (S)-3-Hydroxyhexadecanoyl-CoA + NAD+ <=> 3-Oxopalmitoyl-CoA + NADH + H+ (R04737, EC 1.1.1.35). Catalysed by 3-hydroxyacyl-CoA dehydrogenase / enoyl-CoA hydratase / 3-hydroxybutyryl-CoA epimerase: RC58_10550, RC58_15215.
(4) 3-Oxopalmitoyl-CoA <=> Tetradecanoyl-CoA + Acetyl-CoA. Tetradecanoyl-CoA + Acetyl-CoA <=> CoA + 3-Oxopalmitoyl-CoA (R03991, EC 2.3.1.16). Catalysed by acetyl-CoA acyltransferase: RC58_16595, RC58_16650, RC58_02145, RC58_04475, RC58_05815, RC58_15555.
(5) Tetradecanoyl-CoA <=> trans-Tetradec-2-enoyl-CoA. Tetradecanoyl-CoA + FAD <=> trans-Tetradec-2-enoyl-CoA + FADH2 (R03990, EC 1.3.3.6, 1.3.8.7). Catalysed by acyl-CoA oxidase: RC58_08610; acyl-CoA dehydrogenase: RC58_00485, RC58_00960, RC58_01110, RC58_02895, RC58_02930, RC58_03295, RC58_10560, RC58_14630, RC58_15560, RC58_17915, RC58_18490, RC58_19075.
(6) trans-Tetradec-2-enoyl-CoA <=> (S)-3-Hydroxytetradecanoyl-CoA. (S)-3-Hydroxytetradecanoyl-CoA <=> trans-Tetradec-2-enoyl-CoA + H2O (R04740, EC 4.2.1.17). Catalysed by enoyl-CoA hydratase: RC58_03465, RC58_07540, RC58_13175, RC58_14070; 3-hydroxyacyl-CoA dehydrogenase / enoyl-CoA hydratase / 3-hydroxybutyryl-CoA epimerase: RC58_10550, RC58_15215.
(7) (S)-3-Hydroxytetradecanoyl-CoA <=> 3-Oxotetradecanoyl-CoA. (S)-3-Hydroxytetradecanoyl-CoA + NAD+ <=> 3-Oxotetradecanoyl-CoA + NADH (R04739, EC 1.1.1.35). Catalysed by 3-hydroxyacyl-CoA dehydrogenase / enoyl-CoA hydratase / 3-hydroxybutyryl-CoA epimerase: RC58_10550, RC58_15215.
(8) 3-Oxotetradecanoyl-CoA <=> Lauroyl-CoA + Acetyl-CoA. Lauroyl-CoA + Acetyl-CoA <=> CoA + 3-Oxotetradecanoyl-CoA (R03858, EC 2.3.1.16). Catalysed by acetyl-CoA acyltransferase: RC58_16595, RC58_16650, RC58_02145, RC58_04475, RC58_05815, RC58_15555.
(9) Lauroyl-CoA <=> 2-trans-Dodecenoyl-CoA. Lauroyl-CoA + FAD <=> 2-trans-Dodecenoyl-CoA + FADH2 (R03857, EC 1.3.3.6, 1.3.8.7). Catalysed by acyl-CoA oxidase: RC58_08610; acyl-CoA dehydrogenase: RC58_00485, RC58_00960, RC58_01110, RC58_02895, RC58_02930, RC58_03295, RC58_10560, RC58_14630, RC58_15560, RC58_17915, RC58_18490, RC58_19075.
(10) 2-trans-Dodecenoyl-CoA <=> (S)-3-Hydroxydodecanoyl-CoA. (S)-3-Hydroxydodecanoyl-CoA <=> 2-trans-Dodecenoyl-CoA + H2O (R04170, EC 4.2.1.17). Catalysed by enoyl-CoA hydratase: RC58_03465, RC58_07540, RC58_13175, RC58_14070; 3-hydroxyacyl-CoA dehydrogenase / enoyl-CoA hydratase / 3-hydroxybutyryl-CoA epimerase: RC58_10550, RC58_15215.
(11) (S)-3-Hydroxydodecanoyl-CoA <=> 3-Oxododecanoyl-CoA. (S)-3-Hydroxydodecanoyl-CoA + NAD+ <=> 3-Oxododecanoyl-CoA + NADH + H+ (R04741, EC 1.1.1.35). Catalysed by 3-hydroxyacyl-CoA dehydrogenase / enoyl-CoA hydratase / 3-hydroxybutyryl-CoA epimerase: RC58_10550, RC58_15215.
(12) 3-Oxododecanoyl-CoA <=> Decanoyl-CoA + Acetyl-CoA. Decanoyl-CoA + Acetyl-CoA <=> CoA + 3-Oxododecanoyl-CoA (R04742, EC 2.3.1.16). Catalysed by acetyl-CoA acyltransferase: RC58_16595, RC58_16650, RC58_02145, RC58_04475, RC58_05815, RC58_15555.
(13) Decanoyl-CoA <=> trans-Dec-2-enoyl-CoA. Decanoyl-CoA + FAD <=> trans-Dec-2-enoyl-CoA + FADH2 (R04754, EC 1.3.3.6, 1.3.8.7). Catalysed by acyl-CoA oxidase: RC58_08610; acyl-CoA dehydrogenase: RC58_00485, RC58_00960, RC58_01110, RC58_02895, RC58_02930, RC58_03295, RC58_10560, RC58_14630, RC58_15560, RC58_17915, RC58_18490, RC58_19075.
(14) trans-Dec-2-enoyl-CoA <=> (S)-Hydroxydecanoyl-CoA. (S)-Hydroxydecanoyl-CoA <=> trans-Dec-2-enoyl-CoA + H2O (R04744, EC 4.2.1.17). Catalysed by enoyl-CoA hydratase: RC58_03465, RC58_07540, RC58_13175, RC58_14070; 3-hydroxyacyl-CoA dehydrogenase / enoyl-CoA hydratase / 3-hydroxybutyryl-CoA epimerase: RC58_10550, RC58_15215.
(15) (S)-Hydroxydecanoyl-CoA <=> 3-Oxodecanoyl-CoA. Reaction R04743. No gene is listed for this step.
(16) 3-Oxodecanoyl-CoA <=> Octanoyl-CoA + Acetyl-CoA. Octanoyl-CoA + Acetyl-CoA <=> CoA + 3-Oxodecanoyl-CoA (R03778, EC 2.3.1.16). Catalysed by acetyl-CoA acyltransferase: RC58_16595, RC58_16650, RC58_02145, RC58_04475, RC58_05815, RC58_15555.
(17) Octanoyl-CoA <=> trans-Oct-2-enoyl-CoA. Octanoyl-CoA + FAD <=> trans-Oct-2-enoyl-CoA + FADH2 (R03777, EC 1.3.3.6, 1.3.8.7). Catalysed by acyl-CoA oxidase: RC58_08610; acyl-CoA dehydrogenase: RC58_00485, RC58_00960, RC58_01110, RC58_02895, RC58_02930, RC58_03295, RC58_10560, RC58_14630, RC58_15560, RC58_17915, RC58_18490, RC58_19075.
(18) trans-Oct-2-enoyl-CoA <=> (S)-3-Hydroxyoctanoyl-CoA. (S)-3-Hydroxyoctanoyl-CoA <=> trans-Oct-2-enoyl-CoA + H2O (R04746, EC 4.2.1.17). Catalysed by enoyl-CoA hydratase: RC58_03465, RC58_07540, RC58_13175, RC58_14070; 3-hydroxyacyl-CoA dehydrogenase / enoyl-CoA hydratase / 3-hydroxybutyryl-CoA epimerase: RC58_10550, RC58_15215.
(19) (S)-3-Hydroxyoctanoyl-CoA <=> 3-Oxooctanoyl-CoA. (S)-3-Hydroxyoctanoyl-CoA + NAD+ <=> 3-Oxooctanoyl-CoA + NADH + H+ (R04745, EC 1.1.1.35). Catalysed by 3-hydroxyacyl-CoA dehydrogenase / enoyl-CoA hydratase / 3-hydroxybutyryl-CoA epimerase: RC58_10550, RC58_15215.
(20) 3-Oxooctanoyl-CoA <=> Hexanoyl-CoA + Acetyl-CoA. Hexanoyl-CoA + Acetyl-CoA <=> CoA + 3-Oxooctanoyl-CoA (R04747, EC 2.3.1.16). Catalysed by acetyl-CoA acyltransferase: RC58_16595, RC58_16650, RC58_02145, RC58_04475, RC58_05815, RC58_15555.
(21) Hexanoyl-CoA <=> trans-Hex-2-enoyl-CoA. Hexanoyl-CoA + FAD <=> trans-Hex-2-enoyl-CoA + FADH2 (R04751, EC 1.3.3.6, 1.3.8.7). Catalysed by acyl-CoA oxidase: RC58_08610; acyl-CoA dehydrogenase: RC58_00485, RC58_00960, RC58_01110, RC58_02895, RC58_02930, RC58_03295, RC58_10560, RC58_14630, RC58_15560, RC58_17915, RC58_18490, RC58_19075.
(22) trans-Hex-2-enoyl-CoA <=> (S)-Hydroxyhexanoyl-CoA. (S)-Hydroxyhexanoyl-CoA <=> trans-Hex-2-enoyl-CoA + H2O (R04749, EC 4.2.1.17). Catalysed by enoyl-CoA hydratase: RC58_03465, RC58_07540, RC58_13175, RC58_14070; 3-hydroxyacyl-CoA dehydrogenase / enoyl-CoA hydratase / 3-hydroxybutyryl-CoA epimerase: RC58_10550, RC58_15215.
(23) (S)-Hydroxyhexanoyl-CoA <=> 3-Oxohexanoyl-CoA. (S)-Hydroxyhexanoyl-CoA + NAD+ <=> 3-Oxohexanoyl-CoA + NADH + H+ (R04748, EC 1.1.1.35). Catalysed by 3-hydroxyacyl-CoA dehydrogenase / enoyl-CoA hydratase / 3-hydroxybutyryl-CoA epimerase: RC58_10550, RC58_15215.
(24) 3-Oxohexanoyl-CoA <=> Butanoyl-CoA + Acetyl-CoA. Acetyl-CoA + Butanoyl-CoA <=> CoA + 3-Oxohexanoyl-CoA (R01177, EC 2.3.1.16, 2.3.1.9). Catalysed by acetyl-CoA C-acetyltransferase: RC58_00370, RC58_06880, RC58_07020, RC58_07135, RC58_08825, RC58_10555, RC58_11250, RC58_14705, RC58_15220, RC58_15750, RC58_16490, RC58_16595, RC58_16650; acetyl-CoA acyltransferase: RC58_16595, RC58_16650, RC58_02145, RC58_04475, RC58_05815, RC58_15555.
(25) Butanoyl-CoA <=> Crotonoyl-CoA. Butanoyl-CoA + FAD <=> FADH2 + Crotonoyl-CoA (R01175, EC 1.3.3.6, 1.3.8.7). Catalysed by acyl-CoA oxidase: RC58_08610; acyl-CoA dehydrogenase: RC58_00485, RC58_00960, RC58_01110, RC58_02895, RC58_02930, RC58_03295, RC58_10560, RC58_14630, RC58_15560, RC58_17915, RC58_18490, RC58_19075.
(26) Crotonoyl-CoA <=> (S)-3-Hydroxybutanoyl-CoA. (S)-3-Hydroxybutanoyl-CoA <=> Crotonoyl-CoA + H2O (R03026, EC 4.2.1.17). Catalysed by enoyl-CoA hydratase: RC58_03465, RC58_07540, RC58_13175, RC58_14070; 3-hydroxyacyl-CoA dehydrogenase / enoyl-CoA hydratase / 3-hydroxybutyryl-CoA epimerase: RC58_10550, RC58_15215.
(27) (S)-3-Hydroxybutanoyl-CoA <=> Acetoacetyl-CoA. (S)-3-Hydroxybutanoyl-CoA + NAD+ <=> Acetoacetyl-CoA + NADH + H+ (R01975, EC 1.1.1.35). Catalysed by 3-hydroxyacyl-CoA dehydrogenase / enoyl-CoA hydratase / 3-hydroxybutyryl-CoA epimerase: RC58_10550, RC58_15215.
(28) Acetoacetyl-CoA <=> Acetyl-CoA. 2 Acetyl-CoA <=> CoA + Acetoacetyl-CoA (R00238, EC 2.3.1.16, 2.3.1.9). Catalysed by acetyl-CoA C-acetyltransferase: RC58_00370, RC58_06880, RC58_07020, RC58_07135, RC58_08825, RC58_10555, RC58_11250, RC58_14705, RC58_15220, RC58_15750, RC58_16490, RC58_16595, RC58_16650; acetyl-CoA acyltransferase: RC58_16595, RC58_16650, RC58_02145, RC58_04475, RC58_05815, RC58_15555.

Meromycolic acid biosynthesis, initiation and elongation FAS II (KasA and KasB) (module M00886, complete in this genome)
(1) Acetyl-CoA <=> Malonyl-CoA. ATP + Acetyl-CoA + HCO3- <=> ADP + Orthophosphate + Malonyl-CoA (R00742, EC 6.4.1.2). Catalysed by acetyl-CoA carboxylase biotin carboxyl carrier protein: RC58_02225; acetyl-CoA/propionyl-CoA/long-chain acyl-CoA carboxylase, biotin carboxylase, biotin carboxyl carrier protein: RC58_01800; acetyl-CoA/propionyl-CoA carboxylase carboxyl transferase subunit: RC58_09120.
(2) Malonyl-CoA + Acyl-carrier protein <=> Malonyl-[acyl-carrier protein]. Malonyl-CoA + Acyl-carrier protein <=> CoA + Malonyl-[acyl-carrier protein] (R01626, EC 2.3.1.39). Catalysed by [acyl-carrier-protein] S-malonyltransferase: RC58_09140, RC58_21095.
(3) Long-chain acyl-CoA + Malonyl-[acyl-carrier protein] => Long-chain 3-oxoacyl-[acyl-carrier protein]. Long-chain acyl-CoA + Malonyl-[acyl-carrier protein] <=> Long-chain 3-oxoacyl-[acyl-carrier protein] + CoA + CO2 (R13257, EC 2.3.1.301). Catalysed by mycobacterial beta-ketoacyl-[acyl-carrier protein] synthase III: RC58_20595.
(4) From the product of step 2: Long-chain acyl-[acyl-carrier protein] + Malonyl-[acyl-carrier protein] => Long-chain 3-oxoacyl-[acyl-carrier protein]. Long-chain acyl-[acyl-carrier protein] + Malonyl-[acyl-carrier protein] <=> Long-chain 3-oxoacyl-[acyl-carrier protein] + CO2 + Acyl-carrier protein (R13258, EC 2.3.1.293). Catalysed by meromycolic acid 3-oxoacyl-[acyl-carrier protein] synthase I: RC58_09130.
(5) Long-chain 3-oxoacyl-[acyl-carrier protein] => Long-chain (3R)-3-hydroxyacyl-[acyl-carrier protein]. Long-chain (3R)-3-hydroxyacyl-[acyl-carrier protein] + NADP+ <=> Long-chain 3-oxoacyl-[acyl-carrier protein] + NADPH + H+ (R13259, EC 1.1.1.-). Catalysed by meromycolic acid 3-oxoacyl-[acyl-carrier protein] reductase: RC58_13115.
(6) Long-chain (3R)-3-hydroxyacyl-[acyl-carrier protein] => Long-chain trans-2-enoyl-[acyl-carrier protein]. Long-chain (3R)-3-hydroxyacyl-[acyl-carrier protein] <=> Long-chain trans-2-enoyl-[acyl-carrier protein] + H2O (R13260, EC 4.2.1.-). Catalysed by meromycolic acid (3R)-3-hydroxyacyl-[acyl-carrier protein] dehydratase HadA: RC58_21015; meromycolic acid (3R)-3-hydroxyacyl-[acyl-carrier protein] dehydratase HadB: RC58_21020.
(7) Long-chain trans-2-enoyl-[acyl-carrier protein] => Long-chain acyl-[acyl-carrier protein]. Long-chain acyl-[acyl-carrier protein] + NAD+ <=> Long-chain trans-2-enoyl-[acyl-carrier protein] + NADH + H+ (R13261, EC 1.3.1.118). Catalysed by meromycolic acid enoyl-[acyl-carrier protein] reductase: RC58_13110.
(8) From the product of step 2: Very-long-chain acyl-[acyl-carrier protein] + Malonyl-[acyl-carrier protein] => Very-long-chain 3-oxoacyl-[acyl-carrier protein]. Very-long-chain acyl-[acyl-carrier protein] + Malonyl-[acyl-carrier protein] <=> Very-long-chain 3-oxoacyl-[acyl-carrier protein] + CO2 + Acyl-carrier protein (R13262, EC 2.3.1.293). Catalysed by meromycolic acid 3-oxoacyl-[acyl-carrier protein] synthase I: RC58_09130.
(9) Very-long-chain 3-oxoacyl-[acyl-carrier protein] => Very-long-chain (3R)-3-hydroxyacyl-[acyl-carrier protein]. Very-long-chain (3R)-3-hydroxyacyl-[acyl-carrier protein] + NADP+ <=> Very-long-chain 3-oxoacyl-[acyl-carrier protein] + NADPH + H+ (R13263, EC 1.1.1.-). Catalysed by meromycolic acid 3-oxoacyl-[acyl-carrier protein] reductase: RC58_13115.
(10) Very-long-chain (3R)-3-hydroxyacyl-[acyl-carrier protein] => Very-long-chain trans-2-enoyl-[acyl-carrier protein]. Very-long-chain (3R)-3-hydroxyacyl-[acyl-carrier protein] <=> Very-long-chain trans-2-enoyl-[acyl-carrier protein] + H2O (R13264, EC 4.2.1.-). Catalysed by meromycolic acid (3R)-3-hydroxyacyl-[acyl-carrier protein] dehydratase HadA: RC58_21015; meromycolic acid (3R)-3-hydroxyacyl-[acyl-carrier protein] dehydratase HadB: RC58_21020.
(11) Very-long-chain trans-2-enoyl-[acyl-carrier protein] => Very-long-chain acyl-[acyl-carrier protein]. Very-long-chain acyl-[acyl-carrier protein] + NAD+ <=> Very-long-chain trans-2-enoyl-[acyl-carrier protein] + NADH + H+ (R13265, EC 1.3.1.118). Catalysed by meromycolic acid enoyl-[acyl-carrier protein] reductase: RC58_13110.
(12) From the product of step 2: Ultra-long-chain mono-unsaturated acyl-[acyl-carrier protein] + Malonyl-[acyl-carrier protein] <=> Ultra-long-chain mono-unsaturated 3-oxo-fatty acyl-[acyl-carrier protein]. Ultra-long-chain mono-unsaturated acyl-[acyl-carrier protein] + Malonyl-[acyl-carrier protein] <=> Ultra-long-chain mono-unsaturated 3-oxo-fatty acyl-[acyl-carrier protein] + CO2 + Acyl-carrier protein (R13266, EC 2.3.1.293). Catalysed by meromycolic acid 3-oxoacyl-[acyl-carrier protein] synthase I: RC58_09130.
(13) Ultra-long-chain mono-unsaturated 3-oxo-fatty acyl-[acyl-carrier protein] <=> Ultra-long-chain mono-unsaturated (3R)-3-hydroxyacyl-[acyl-carrier protein]. Ultra-long-chain mono-unsaturated (3R)-3-hydroxyacyl-[acyl-carrier protein] + NADP+ <=> Ultra-long-chain mono-unsaturated 3-oxo-fatty acyl-[acyl-carrier protein] + NADPH + H+ (R13267, EC 1.1.1.-). Catalysed by meromycolic acid 3-oxoacyl-[acyl-carrier protein] reductase: RC58_13115.
(14) Ultra-long-chain mono-unsaturated (3R)-3-hydroxyacyl-[acyl-carrier protein] <=> Ultra-long-chain mono-unsaturated trans-2-enoyl-[acyl-carrier protein]. Ultra-long-chain mono-unsaturated (3R)-3-hydroxyacyl-[acyl-carrier protein] <=> Ultra-long-chain mono-unsaturated trans-2-enoyl-[acyl-carrier protein] + H2O (R13268, EC 4.2.1.-). Catalysed by meromycolic acid (3R)-3-hydroxyacyl-[acyl-carrier protein] dehydratase HadA: RC58_21015; meromycolic acid (3R)-3-hydroxyacyl-[acyl-carrier protein] dehydratase HadB: RC58_21020.
(15) Ultra-long-chain mono-unsaturated trans-2-enoyl-[acyl-carrier protein] <=> Ultra-long-chain mono-unsaturated acyl-[acyl-carrier protein]. Ultra-long-chain mono-unsaturated acyl-[acyl-carrier protein] + NAD+ <=> Ultra-long-chain mono-unsaturated trans-2-enoyl-[acyl-carrier protein] + NADH + H+ (R13269, EC 1.3.1.118). Catalysed by meromycolic acid enoyl-[acyl-carrier protein] reductase: RC58_13110.
(16) From the product of step 2: Ultra-long-chain di-unsaturated acyl-[acyl-carrier protein] + Malonyl-[acyl-carrier protein] <=> Ultra-long-chain di-unsaturated 3-oxo-fatty acyl-[acyl-carrier protein]. Ultra-long-chain di-unsaturated acyl-[acyl-carrier protein] + Malonyl-[acyl-carrier protein] <=> Ultra-long-chain di-unsaturated 3-oxo-fatty acyl-[acyl-carrier protein] + CO2 + Acyl-carrier protein (R13270, EC 2.3.1.294). Catalysed by meromycolic acid 3-oxoacyl-[acyl-carrier protein] synthase II: RC58_09125.
(17) Ultra-long-chain di-unsaturated 3-oxo-fatty acyl-[acyl-carrier protein] <=> Ultra-long-chain di-unsaturated (3R)-3-hydroxyacyl-[acyl-carrier protein]. Ultra-long-chain di-unsaturated (3R)-3-hydroxyacyl-[acyl-carrier protein] + NADP+ <=> Ultra-long-chain di-unsaturated 3-oxo-fatty acyl-[acyl-carrier protein] + NADPH + H+ (R13271, EC 1.1.1.-). Catalysed by meromycolic acid 3-oxoacyl-[acyl-carrier protein] reductase: RC58_13115.
(18) Ultra-long-chain di-unsaturated (3R)-3-hydroxyacyl-[acyl-carrier protein] <=> Ultra-long-chain di-unsaturated trans-2-enoyl-[acyl-carrier protein]. Ultra-long-chain di-unsaturated (3R)-3-hydroxyacyl-[acyl-carrier protein] <=> Ultra-long-chain di-unsaturated trans-2-enoyl-[acyl-carrier protein] + H2O (R13272, EC 4.2.1.-). Catalysed by meromycolic acid (3R)-3-hydroxyacyl-[acyl-carrier protein] dehydratase HadB: RC58_21020; meromycolic acid (3R)-3-hydroxyacyl-[acyl-carrier protein] dehydratase HadC: RC58_21025; meromycolic acid (3R)-3-hydroxyacyl-[acyl-carrier protein] dehydratase HadD: RC58_20430.
(19) Ultra-long-chain di-unsaturated trans-2-enoyl-[acyl-carrier protein] <=> Ultra-long-chain di-unsaturated acyl-[acyl-carrier protein]. Ultra-long-chain di-unsaturated acyl-[acyl-carrier protein] + NAD+ <=> Ultra-long-chain di-unsaturated trans-2-enoyl-[acyl-carrier protein] + NADH + H+ (R13273, EC 1.3.1.118). Catalysed by meromycolic acid enoyl-[acyl-carrier protein] reductase: RC58_13110.

Citrate cycle (TCA cycle, Krebs cycle) (module M00009, complete in this genome)
(1) Acetyl-CoA + Oxaloacetate <=> Citrate. Citrate + CoA <=> Acetyl-CoA + H2O + Oxaloacetate (R00351, EC 2.3.3.1, 2.3.3.5). Catalysed by citrate synthase: RC58_15025, RC58_15035; 2-methylcitrate synthase: RC58_17775.
(2) Citrate <=> Isocitrate. Citrate <=> cis-Aconitate + H2O (R01325, EC 4.2.1.3). Catalysed by aconitate hydratase A / 2-methylisocitrate dehydratase: acnA (RC58_13155). Then: Isocitrate <=> cis-Aconitate + H2O (R01900, EC 4.2.1.3). Catalysed by aconitate hydratase A / 2-methylisocitrate dehydratase: acnA. Alternatively: Citrate <=> Isocitrate (R01324, EC 4.2.1.3). Catalysed by aconitate hydratase A / 2-methylisocitrate dehydratase: acnA.
(3) Isocitrate <=> 2-Oxoglutarate. Isocitrate + NADP+ <=> Oxalosuccinate + NADPH + H+ (R01899, EC 1.1.1.42). Catalysed by isocitrate dehydrogenase: RC58_01530, RC58_01535. Then: Oxalosuccinate <=> 2-Oxoglutarate + CO2 (R00268, EC 1.1.1.42). Catalysed by isocitrate dehydrogenase: RC58_01530, RC58_01535. Alternatively: Isocitrate + NADP+ <=> 2-Oxoglutarate + CO2 + NADPH + H+ (R00267, EC 1.1.1.42). Catalysed by isocitrate dehydrogenase: RC58_01530, RC58_01535.
(4) 2-Oxoglutarate + Enzyme N6-(lipoyl)lysine => [Dihydrolipoyllysine-residue succinyltransferase] S-succinyldihydrolipoyllysine. 2-Oxoglutarate + Thiamin diphosphate <=> 3-Carboxy-1-hydroxypropyl-ThPP + CO2 (R00621, EC 1.2.4.2). Catalysed by multifunctional 2-oxoglutarate metabolism enzyme: kgd (RC58_06360). Then: 3-Carboxy-1-hydroxypropyl-ThPP + Enzyme N6-(lipoyl)lysine <=> [Dihydrolipoyllysine-residue succinyltransferase] S-succinyldihydrolipoyllysine + Thiamin diphosphate (R03316, EC 1.2.4.2). Catalysed by multifunctional 2-oxoglutarate metabolism enzyme: kgd. Alternatively: 2-Oxoglutarate + Enzyme N6-(lipoyl)lysine <=> [Dihydrolipoyllysine-residue succinyltransferase] S-succinyldihydrolipoyllysine + CO2 (R01700, EC 1.2.4.2). Catalysed by multifunctional 2-oxoglutarate metabolism enzyme: kgd.
(5) [Dihydrolipoyllysine-residue succinyltransferase] S-succinyldihydrolipoyllysine => Succinyl-CoA + Enzyme N6-(dihydrolipoyl)lysine. Succinyl-CoA + Enzyme N6-(dihydrolipoyl)lysine <=> CoA + [Dihydrolipoyllysine-residue succinyltransferase] S-succinyldihydrolipoyllysine (R02570, EC 2.3.1.61). Catalysed by multifunctional 2-oxoglutarate metabolism enzyme: kgd.
(6) Enzyme N6-(dihydrolipoyl)lysine <=> Enzyme N6-(lipoyl)lysine. Enzyme N6-(dihydrolipoyl)lysine + NAD+ <=> Enzyme N6-(lipoyl)lysine + NADH + H+ (R07618, EC 1.8.1.4). Catalysed by dihydrolipoyl dehydrogenase: RC58_20230.
- Alternative to steps 4-5: 2-Oxoglutarate <=> Succinyl-CoA. 2 Reduced ferredoxin + Succinyl-CoA + CO2 + 2 H+ <=> 2 Oxidized ferredoxin + 2-Oxoglutarate + CoA (R01197, EC 1.2.7.11, 1.2.7.3). Catalysed by 2-oxoglutarate/2-oxoacid ferredoxin oxidoreductase subunit alpha: RC58_07710; 2-oxoglutarate/2-oxoacid ferredoxin oxidoreductase subunit beta: RC58_07715.
(7) Succinyl-CoA <=> Succinate. ATP + Succinate + CoA <=> ADP + Orthophosphate + Succinyl-CoA (R00405, EC 6.2.1.5). Catalysed by succinyl-CoA synthetase alpha subunit: RC58_14710; succinyl-CoA synthetase beta subunit: RC58_14715.
(8) Succinate <=> Fumarate. Quinone + Succinate <=> Hydroquinone + Fumarate (R02164, EC 1.3.5.1). Catalysed by succinate dehydrogenase flavoprotein subunit: sdhA (RC58_00340), RC58_01600; succinate dehydrogenase iron-sulfur subunit: RC58_00345, RC58_01595; succinate dehydrogenase cytochrome b subunit: RC58_01610; succinate dehydrogenase membrane anchor subunit: RC58_01605.
(9) Fumarate <=> (S)-Malate. (S)-Malate <=> Fumarate + H2O (R01082, EC 4.2.1.2). Catalysed by fumarate hydratase, class II: aspA (RC58_05580).
(10) (S)-Malate <=> Oxaloacetate. (S)-Malate + NAD+ <=> Oxaloacetate + NADH + H+ (R00342, EC 1.1.1.37). Catalysed by malate dehydrogenase: RC58_06335. Alternatively: (S)-Malate + Quinone <=> Oxaloacetate + Hydroquinone (R00361, EC 1.1.5.4). Catalysed by malate dehydrogenase (quinone): RC58_04345.

De novo purine biosynthesis, PRPP + glutamine => IMP (module M00048, complete in this genome)
(1) 5-Phospho-alpha-D-ribose 1-diphosphate + L-Glutamine <=> 5-Phosphoribosylamine. 5-Phosphoribosylamine + Diphosphate + L-Glutamate <=> L-Glutamine + 5-Phospho-alpha-D-ribose 1-diphosphate + H2O (R01072, EC 2.4.2.14). Catalysed by amidophosphoribosyltransferase: RC58_16020.
(2) 5-Phosphoribosylamine <=> 5'-Phosphoribosylglycinamide. ATP + 5-Phosphoribosylamine + Glycine <=> ADP + Orthophosphate + 5'-Phosphoribosylglycinamide (R04144, EC 6.3.4.13). Catalysed by phosphoribosylamine---glycine ligase: RC58_16175.
(3) 5'-Phosphoribosylglycinamide <=> 5'-Phosphoribosyl-N-formylglycinamide. 10-Formyltetrahydrofolate + 5'-Phosphoribosylglycinamide <=> Tetrahydrofolate + 5'-Phosphoribosyl-N-formylglycinamide (R04325, EC 2.1.2.2). Catalysed by phosphoribosylglycinamide formyltransferase 1: RC58_14685. Alternatively: Formate + ATP + 5'-Phosphoribosylglycinamide <=> ADP + Orthophosphate + 5'-Phosphoribosyl-N-formylglycinamide (R06974, EC 6.3.1.21). Catalysed by phosphoribosylglycinamide formyltransferase 2: RC58_19795.
(4) 5'-Phosphoribosyl-N-formylglycinamide <=> 2-(Formamido)-N1-(5'-phosphoribosyl)acetamidine. ATP + 5'-Phosphoribosyl-N-formylglycinamide + L-Glutamine + H2O <=> ADP + Orthophosphate + 2-(Formamido)-N1-(5'-phosphoribosyl)acetamidine + L-Glutamate (R04463, EC 6.3.5.3). Catalysed by phosphoribosylformylglycinamidine synthase subunit PurS: RC58_16085; phosphoribosylformylglycinamidine synthase subunit PurQ / glutaminase: RC58_16080; phosphoribosylformylglycinamidine synthase subunit PurL: RC58_16035.
(5) 2-(Formamido)-N1-(5'-phosphoribosyl)acetamidine <=> Aminoimidazole ribotide. ATP + 2-(Formamido)-N1-(5'-phosphoribosyl)acetamidine <=> ADP + Orthophosphate + Aminoimidazole ribotide (R04208, EC 6.3.3.1). Catalysed by phosphoribosylformylglycinamidine cyclo-ligase: RC58_16015.
(6) Aminoimidazole ribotide <=> 5-Carboxyamino-1-(5-phospho-D-ribosyl)imidazole. ATP + Aminoimidazole ribotide + HCO3- <=> ADP + Orthophosphate + 5-Carboxyamino-1-(5-phospho-D-ribosyl)imidazole (R07404, EC 6.3.4.18). Catalysed by 5-(carboxyamino)imidazole ribonucleotide synthase: RC58_01850.
(7) 5-Carboxyamino-1-(5-phospho-D-ribosyl)imidazole <=> 1-(5-Phospho-D-ribosyl)-5-amino-4-imidazolecarboxylate (R07405, EC 5.4.99.18). Catalysed by 5-(carboxyamino)imidazole ribonucleotide mutase: RC58_01855.
(8) 1-(5-Phospho-D-ribosyl)-5-amino-4-imidazolecarboxylate <=> 1-(5'-Phosphoribosyl)-5-amino-4-(N-succinocarboxamide)-imidazole. ATP + 1-(5-Phospho-D-ribosyl)-5-amino-4-imidazolecarboxylate + L-Aspartate <=> ADP + Orthophosphate + 1-(5'-Phosphoribosyl)-5-amino-4-(N-succinocarboxamide)-imidazole (R04591, EC 6.3.2.6). Catalysed by phosphoribosylaminoimidazole-succinocarboxamide synthase: RC58_16135.
(9) 1-(5'-Phosphoribosyl)-5-amino-4-(N-succinocarboxamide)-imidazole <=> 1-(5'-Phosphoribosyl)-5-amino-4-imidazolecarboxamide. 1-(5'-Phosphoribosyl)-5-amino-4-(N-succinocarboxamide)-imidazole <=> Fumarate + 1-(5'-Phosphoribosyl)-5-amino-4-imidazolecarboxamide (R04559, EC 4.3.2.2). Catalysed by adenylosuccinate lyase: RC58_16150.
(10) 1-(5'-Phosphoribosyl)-5-amino-4-imidazolecarboxamide <=> 1-(5'-Phosphoribosyl)-5-formamido-4-imidazolecarboxamide. 10-Formyltetrahydrofolate + 1-(5'-Phosphoribosyl)-5-amino-4-imidazolecarboxamide <=> Tetrahydrofolate + 1-(5'-Phosphoribosyl)-5-formamido-4-imidazolecarboxamide (R04560, EC 2.1.2.3). Catalysed by phosphoribosylaminoimidazolecarboxamide formyltransferase / IMP cyclohydrolase: purH (RC58_14680).
(11) 1-(5'-Phosphoribosyl)-5-formamido-4-imidazolecarboxamide <=> IMP. IMP + H2O <=> 1-(5'-Phosphoribosyl)-5-formamido-4-imidazolecarboxamide (R01127, EC 3.5.4.10). Catalysed by phosphoribosylaminoimidazolecarboxamide formyltransferase / IMP cyclohydrolase: purH.

Pentose phosphate pathway (Pentose phosphate cycle) (module M00004, complete in this genome)
(1) beta-D-Glucose 6-phosphate <=> D-Glucono-1,5-lactone 6-phosphate. beta-D-Glucose 6-phosphate + NADP+ <=> D-Glucono-1,5-lactone 6-phosphate + NADPH + H+ (R02736, EC 1.1.1.363, 1.1.1.49). Catalysed by glucose-6-phosphate 1-dehydrogenase: RC58_05695, RC58_13285. Alternatively: beta-D-Glucose 6-phosphate + NAD+ <=> D-Glucono-1,5-lactone 6-phosphate + NADH + H+ (R10907, EC 1.1.1.363). Catalysed by glucose-6-phosphate 1-dehydrogenase: RC58_05695, RC58_13285.
(2) D-Glucono-1,5-lactone 6-phosphate <=> 6-Phospho-D-gluconate. D-Glucono-1,5-lactone 6-phosphate + H2O <=> 6-Phospho-D-gluconate (R02035, EC 3.1.1.31). Catalysed by 6-phosphogluconolactonase: RC58_13295.
(3) 6-Phospho-D-gluconate <=> D-Ribulose 5-phosphate. 6-Phospho-D-gluconate + NADP+ <=> D-Ribulose 5-phosphate + CO2 + NADPH + H+ (R01528, EC 1.1.1.44). Catalysed by 6-phosphogluconate dehydrogenase: RC58_05700, RC58_11350. Alternatively: 6-Phospho-D-gluconate + NAD+ <=> D-Ribulose 5-phosphate + CO2 + NADH + H+ (R10221, EC 1.1.1.343). Catalysed by 6-phosphogluconate dehydrogenase: RC58_05700, RC58_11350.
(4) D-Ribulose 5-phosphate <=> D-Xylulose 5-phosphate (R01529, EC 5.1.3.1). Catalysed by ribulose-phosphate 3-epimerase: RC58_13485.
(5) From the product of step 3: D-Ribulose 5-phosphate <=> D-Ribose 5-phosphate. D-Ribose 5-phosphate <=> D-Ribulose 5-phosphate (R01056, EC 5.3.1.6). Catalysed by ribose 5-phosphate isomerase B: RC58_07660.
(6) D-Ribose 5-phosphate + D-Xylulose 5-phosphate <=> Sedoheptulose 7-phosphate + D-Glyceraldehyde 3-phosphate. Sedoheptulose 7-phosphate + D-Glyceraldehyde 3-phosphate <=> D-Ribose 5-phosphate + D-Xylulose 5-phosphate (R01641, EC 2.2.1.1). Catalysed by transketolase: RC58_13275.
(7) Sedoheptulose 7-phosphate + D-Glyceraldehyde 3-phosphate <=> D-Erythrose 4-phosphate + D-Fructose 6-phosphate (R08575, EC 2.2.1.2). Catalysed by transaldolase: RC58_13280.
(8) D-Erythrose 4-phosphate + D-Xylulose 5-phosphate <=> D-Fructose 6-phosphate + D-Glyceraldehyde 3-phosphate. D-Fructose 6-phosphate + D-Glyceraldehyde 3-phosphate <=> D-Erythrose 4-phosphate + D-Xylulose 5-phosphate (R01067, EC 2.2.1.1). Catalysed by transketolase: RC58_13275.
(9) D-Fructose 6-phosphate <=> alpha-D-Glucose 6-phosphate. alpha-D-Glucose 6-phosphate <=> D-Fructose 6-phosphate (R13199, EC 5.3.1.9). Catalysed by glucose-6-phosphate isomerase: RC58_14740.
(10) alpha-D-Glucose 6-phosphate <=> beta-D-Glucose 6-phosphate (R02739, EC 5.3.1.9). Catalysed by glucose-6-phosphate isomerase: RC58_14740.

Valine/isoleucine biosynthesis, pyruvate => valine / 2-oxobutanoate => isoleucine (module M00019, complete in this genome)
(1) Pyruvate <=> (S)-2-Acetolactate. (S)-2-Acetolactate + CO2 <=> 2 Pyruvate (R00226, EC 2.2.1.6). Catalysed by acetolactate synthase I/II/III large subunit: RC58_00460, RC58_01245, RC58_03725, RC58_03935, RC58_09770, RC58_21525; acetolactate synthase I/III small subunit: RC58_03730.
(2) (S)-2-Acetolactate <=> 3-Hydroxy-3-methyl-2-oxobutanoic acid (R05071, EC 1.1.1.86). Catalysed by ketol-acid reductoisomerase: RC58_03735.
(3) 3-Hydroxy-3-methyl-2-oxobutanoic acid => (R)-2,3-Dihydroxy-3-methylbutanoate. (R)-2,3-Dihydroxy-3-methylbutanoate + NADP+ <=> 3-Hydroxy-3-methyl-2-oxobutanoic acid + NADPH + H+ (R04440, EC 1.1.1.86). Catalysed by ketol-acid reductoisomerase: RC58_03735.
- Alternative to steps 2-3: (S)-2-Acetolactate => (R)-2,3-Dihydroxy-3-methylbutanoate. (R)-2,3-Dihydroxy-3-methylbutanoate + NADP+ <=> (S)-2-Acetolactate + NADPH + H+ (R04439, EC 1.1.1.86). Catalysed by ketol-acid reductoisomerase: RC58_03735.
(4) (R)-2,3-Dihydroxy-3-methylbutanoate <=> 3-Methyl-2-oxobutanoic acid. (R)-2,3-Dihydroxy-3-methylbutanoate <=> 3-Methyl-2-oxobutanoic acid + H2O (R04441, EC 4.2.1.9). Catalysed by dihydroxy-acid dehydratase: RC58_00670.
(5) 3-Methyl-2-oxobutanoic acid <=> L-Valine. L-Valine + 2-Oxoglutarate <=> 3-Methyl-2-oxobutanoic acid + L-Glutamate (R01214, EC 2.6.1.42). Catalysed by branched-chain amino acid aminotransferase: RC58_09380.
(6) New starting compound: 2-Oxobutanoate <=> (S)-2-Aceto-2-hydroxybutanoate. Pyruvate + 2-Oxobutanoate <=> (S)-2-Aceto-2-hydroxybutanoate + CO2 (R08648, EC 2.2.1.6). Catalysed by acetolactate synthase I/II/III large subunit: RC58_00460, RC58_01245, RC58_03725, RC58_03935, RC58_09770, RC58_21525; acetolactate synthase I/III small subunit: RC58_03730.
(7) (S)-2-Aceto-2-hydroxybutanoate <=> (R)-3-Hydroxy-3-methyl-2-oxopentanoate (R05069, EC 1.1.1.86). Catalysed by ketol-acid reductoisomerase: RC58_03735.
(8) (R)-3-Hydroxy-3-methyl-2-oxopentanoate => (R)-2,3-Dihydroxy-3-methylpentanoate. (R)-2,3-Dihydroxy-3-methylpentanoate + NADP+ <=> (R)-3-Hydroxy-3-methyl-2-oxopentanoate + NADPH + H+ (R05068, EC 1.1.1.86). Catalysed by ketol-acid reductoisomerase: RC58_03735.
(9) (R)-2,3-Dihydroxy-3-methylpentanoate <=> (S)-3-Methyl-2-oxopentanoic acid. (R)-2,3-Dihydroxy-3-methylpentanoate <=> (S)-3-Methyl-2-oxopentanoic acid + H2O (R05070, EC 4.2.1.9). Catalysed by dihydroxy-acid dehydratase: RC58_00670.
(10) (S)-3-Methyl-2-oxopentanoic acid <=> L-Isoleucine. L-Isoleucine + 2-Oxoglutarate <=> (S)-3-Methyl-2-oxopentanoic acid + L-Glutamate (R02199, EC 2.6.1.42). Catalysed by branched-chain amino acid aminotransferase: RC58_09380.
